Riboflavin metabolism in an organism or community that the file does not name
Subsystem of Model Exported from COBRA Toolbox (emilpaulitz/PCM), a genome-scale metabolic model of an organism or community that the file does not name. It holds 12 reactions and 6 genes.

- 4 H2O, water + Guanosine triphosphate <=> 2 Orthophosphate + Formate + H+, proton + 2,5-Diamino-6-(5-phospho-D-ribosylamino)pyrimidin-4(3H)-one in the chloroplast. GTP 7,8-8,9-dihydrolase (diphosphate-forming) (EC 3.5.4.25), encoded by ATSah_0_5G62420.
- H2O, water + 5-Amino-6-(5'-phospho-D-ribitylamino)uracil <=> Orthophosphate + 2 H+, proton + 5-Amino-6-(1-D-ribitylamino)uracil in the chloroplast. 5-amino-6-(5-phospho-D-ribitylamino)uracil phosphohydrolase (EC 3.1.3.104), encoded by ATSah_0_4G19500.
- H+, proton + Ribulose 5-phosphate => Formate + L-3,4-Dihydroxybutan-2-one 4-phosphate in the chloroplast. D-ribulose 5-phosphate formate-lyase (L-3,4-dihydroxybutan-2-one 4-phosphate-forming) (EC 4.1.99.12), encoded by ATSah_0_2G23480 or ATSah_0_5G62420.
- 5-Amino-6-(1-D-ribitylamino)uracil + L-3,4-Dihydroxybutan-2-one 4-phosphate <=> 2 H2O, water + Orthophosphate + 2 H+, proton + 6,7-Dimethyl-8-(D-ribityl)lumazine in the chloroplast. lumazine synthase; 2.5.1.78, no gene assigned.
- H2O, water + H+, proton + 2,5-Diamino-6-(5-phospho-D-ribosylamino)pyrimidin-4(3H)-one => Ammonia + 5-Amino-6-(5'-phosphoribosylamino)uracil in the chloroplast. diaminohydroxyphosphoribosylaminopyrimidine deaminase; 3.5.4.26, encoded by ATSah_0_4G28640.
- NADPH + H+, proton + 5-Amino-6-(5'-phosphoribosylamino)uracil => NADP+ + 5-Amino-6-(5'-phospho-D-ribitylamino)uracil in the chloroplast. aminodioxyphosphoribosylaminopyrimidine reductase; 1.1.1.193, encoded by ATSah_0_4G28640.
- H2O, water + FAD; Flavin adenine dinucleotide => Adenosine 5-monophosphate + 2 H+, proton + FMN; Riboflavin-5-phosphate in the chloroplast. FAD nucleotidohydrolase; 3.6.1.18, encoded by ATSah_0_2G42220.
- Adenosine 5-triphosphate + H+, proton + FMN; Riboflavin-5-phosphate => Diphosphate, Pyrophosphate + FAD; Flavin adenine dinucleotide in the chloroplast. FAD synthase; 2.7.7.2, no gene assigned.
- NADPH + H+, proton + FAD; Flavin adenine dinucleotide <=> NADP+ + FADH2 in the chloroplast. FADH2:NADP+ oxidoreductase (EC 1.5.1.30, 1.5.1.45), no gene assigned. Added for modeling purpose. Some way of activating FAD must be present
- Adenosine 5-triphosphate + H+, proton + Riboflavin => Adenosine 5-diphosphate + FMN; Riboflavin-5-phosphate in the chloroplast. riboflavin kinase; 2.7.1.26, no gene assigned.
- 2 6,7-Dimethyl-8-(D-ribityl)lumazine => 5-Amino-6-(1-D-ribitylamino)uracil + Riboflavin in the chloroplast. riboflavin synthase; 2.5.1.9, encoded by ATSah_0_2G21900.
- Riboflavin [chloroplast] => Riboflavin [cytosol]. riboflavin transporter, no gene assigned. Riboflavin produced in chloroplasts and metabolized in plastid, cytosol, mitochondrion according to Sandoval et al 2008 ( 10.1074/jbc.M803416200 )

Genes: ATSah_0_5G62420, ATSah_0_4G19500, ATSah_0_2G23480, ATSah_0_4G28640, ATSah_0_2G21900, ATSah_0_2G42220